Cardiolipin Biosynthesis CL(12:0/12:0(3-OH)/12:0/12:0(3-OH)) (SMP0669921)

Organism: Escherichia coli (strain UTI89 / UPEC)
Category: Metabolite Pathway / Metabolic
Propagated by homology from SMP0631241

Description:
Phospholipids are membrane components in E. coli. The major phospholipids of E. coli are phosphatidylethanolamine, phosphatidylglycerol, and cardiolipin. All phospholipids contain sn-glycerol-3-phosphate esterified with fatty acids at the sn-1 and sn-2 positions. The reaction starts from a glycerone phosphate (dihydroxyacetone phosphate) produced in glycolysis. The glycerone phosphate is transformed into an sn-glycerol 3-phosphate (glycerol 3 phosphate) by NADPH-driven glycerol-3-phosphate dehydrogenase. sn-Glycerol 3-phosphate is transformed to a 1-acyl-sn-glycerol 3-phosphate (lysophosphatidic acid). This can be achieved by an sn-glycerol-3-phosphate acyltransferase that interacts either with a long-chain acyl-CoA or with an acyl-[acp]. The 1-acyl-sn-glycerol 3-phosphate is transformed into a 1,2-diacyl-sn-glycerol 3-phosphate (phosphatidic acid) through a 1-acylglycerol-3-phosphate O-acyltransferase. This compound is then converted into a CPD-diacylglycerol through a CTP phosphatidate cytididyltransferase. CPD-diacylglycerol can be transformed either into an L-1-phosphatidylserine or an L-1-phosphatidylglycerol-phosphate through a phosphatidylserine synthase or a phosphatidylglycerophosphate synthase, respectively. The L-1-phosphatidylserine transforms into L-1-phosphatidylethanolamine through a phosphatidylserine decarboxylase. On the other hand, L-1-phosphatidylglycerol-phosphate gets transformed into an L-1-phosphatidyl-glycerol through a phosphatidylglycerophosphatase. These 2 products combine to produce a cardiolipin and an ethanolamine. The L-1 phosphatidyl-glycerol can also interact with cardiolipin synthase resulting in a glycerol and a cardiolipin.

References:
PMID 16585510